# Phenylalanine, tyrosine and tryptophan biosynthesis - Streptomyces sp. WP-1
KEGG pathway strw00400
Organism: Streptomyces sp. WP-1 (Prokaryotes > Bacteria > Actinomycetota > Streptomyces)
The steps and any description are KEGG's general ones. This genome's genes are matched to them by orthology.
Only part of this genome's gene assignments is listed here.
Class: Metabolism > Amino acid metabolism

Phenylalanine biosynthesis, chorismate => phenylpyruvate => phenylalanine (module M00024, partly present):
1. Chorismate <=> Prephenate (R01715, EC 5.4.99.5). Catalysed by chorismate mutase: aroH (QHG49_27375).
2. Prephenate => Phenylpyruvate. Prephenate <=> Phenylpyruvate + H2O + CO2 (R01373, EC 4.2.1.51). Catalysed by prephenate dehydratase: pheA (QHG49_18005).
3. Phenylpyruvate <=> L-Phenylalanine. L-Phenylalanine + 2-Oxoglutarate <=> Phenylpyruvate + L-Glutamate (R00694, EC 2.6.1.1). Catalysed by aspartate aminotransferase: QHG49_21005.

Further reactions:
* 2-Dehydro-3-deoxy-D-arabino-heptonate 7-phosphate => 3-Dehydroquinate. 2-Dehydro-3-deoxy-D-arabino-heptonate 7-phosphate <=> 3-Dehydroquinate + Orthophosphate (R03083, EC 4.2.3.4). Catalysed by 3-dehydroquinate synthase: aroB (QHG49_28740).
* 3-Dehydroquinate <=> 3-Dehydroshikimate. 3-Dehydroquinate <=> 3-Dehydroshikimate + H2O (R03084, EC 4.2.1.10). Catalysed by 3-dehydroquinate dehydratase II: aroQ (QHG49_26440).
* Shikimate 3-phosphate <=> 5-O-(1-Carboxyvinyl)-3-phosphoshikimate. Phosphoenolpyruvate + Shikimate 3-phosphate <=> Orthophosphate + 5-O-(1-Carboxyvinyl)-3-phosphoshikimate (R03460, EC 2.5.1.19). Catalysed by 3-phosphoshikimate 1-carboxyvinyltransferase: aroA (QHG49_12510).
* 5-O-(1-Carboxyvinyl)-3-phosphoshikimate => Chorismate. 5-O-(1-Carboxyvinyl)-3-phosphoshikimate <=> Chorismate + Orthophosphate (R01714, EC 4.2.3.5). Catalysed by chorismate synthase: aroC (QHG49_28730).
* 1-(2-Carboxyphenylamino)-1-deoxy-D-ribulose 5-phosphate <=> Indoleglycerol phosphate. 1-(2-Carboxyphenylamino)-1-deoxy-D-ribulose 5-phosphate <=> Indoleglycerol phosphate + CO2 + H2O (R03508, EC 4.1.1.48). Catalysed by indole-3-glycerol phosphate synthase: trpC (QHG49_25985).
* Indoleglycerol phosphate <=> L-Tryptophan. L-Serine + Indoleglycerol phosphate <=> L-Tryptophan + D-Glyceraldehyde 3-phosphate + H2O (R02722, EC 4.2.1.20). Catalysed by tryptophan synthase alpha chain: trpA (QHG49_26000).
* 3-(4-Hydroxyphenyl)pyruvate <=> L-Tyrosine. L-Tyrosine + 2-Oxoglutarate <=> 3-(4-Hydroxyphenyl)pyruvate + L-Glutamate (R00734, EC 2.6.1.1). Catalysed by aspartate aminotransferase: QHG49_21005.
* L-Arogenate => L-Phenylalanine. L-Arogenate <=> L-Phenylalanine + H2O + CO2 (R00691, EC 4.2.1.51). Catalysed by prephenate dehydratase: pheA.
* Indoleglycerol phosphate <=> Indole. Indoleglycerol phosphate <=> Indole + D-Glyceraldehyde 3-phosphate (R02340, EC 4.2.1.20). Catalysed by tryptophan synthase alpha chain: trpA.
* Indole => L-Tryptophan. L-Serine + Indole <=> L-Tryptophan + H2O (R00674, EC 4.2.1.20). Catalysed by tryptophan synthase alpha chain: trpA.
